One subsystem of AGORA2 Lactobacillus plantarum subsp plantarum NC8, a genome-scale metabolic model of Lactobacillus plantarum subsp plantarum NC8, version 2.01: 11 reactions and 19 genes.
Reactions are grouped by the subsystem they have in other AGORA2 strains.

reaction | equation | compartment | EC | gene rule | PMID
4-amino-5-hydroxymethyl-2-methylpyrimidine synthetase | 5-amino-1-(5-phospho-D-ribosyl)imidazole + Water -> 4-Amino-5-hydroxymethyl-2-methylpyrimidine + glycolaldehyde + 0.5 O2 + hydrogenphosphate | cytoplasm | - | - | -
hydroxymethylpyrimidine kinase (ATP) | 4-Amino-5-hydroxymethyl-2-methylpyrimidine + ATP -> 4-Amino-2-methyl-5-phosphomethylpyrimidine + ADP + proton | cytoplasm | 2.7.1.49 | NC8_RS03400 | -
phosphomethylpyrimidine kinase | 4-Amino-2-methyl-5-phosphomethylpyrimidine + ATP -> 2-Methyl-4-amino-5-hydroxymethylpyrimidine diphosphate + ADP | cytoplasm | 2.7.4.7 | 1036177.3.709_18.peg | -
thiamine-phosphate diphosphorylase | 2-Methyl-4-amino-5-hydroxymethylpyrimidine diphosphate + 4-Methyl-5-(2-phosphoethyl)-thiazole + proton -> Diphosphate + Thiamin monophosphate | cytoplasm | 2.5.1.3 | NC8_RS03405 | -
thiamine-phosphate kinase | ATP + Thiamin monophosphate -> ADP + Thiamine diphosphate | cytoplasm | 2.7.4.16 | NC8_RS10075 or C7M33_RS13640 [WP_003644360.1] | -
Thiamine-phosphate diphosphorylase | 2-Methyl-4-amino-5-hydroxymethylpyrimidine diphosphate + 4-Methyl-5-[2-(phosphonooxy)ethyl]-1,3-thiazole-2-carboxylate + 2 proton <-> Carbon dioxide + Diphosphate + Thiamin monophosphate | cytoplasm | - | 1036177.3.710_5.peg | -
tRNA uracil 4-sulfurtransferase | Adenylyl-[ThiS protein] + S-sulfanylcysteine-[IscS protein] + Nicotinamide adenine dinucleotide phosphate - reduced <-> AMP + HS-[IscS protein] + Nicotinamide adenine dinucleotide phosphate + Thiocarboxy-[ThiS protein] | cytoplasm | - | 1036177.3.2613_21.peg | -
thiazole phosphate synthesis | ATP + L-cysteine + 1-deoxy-D-xylulose 5-phosphate + L-tyrosine -> 4-Hydroxy-benzyl alcohol + 4-Methyl-5-(2-phosphoethyl)-thiazole + L-alanine + AMP + Carbon dioxide + Water + proton + Diphosphate | cytoplasm | - | (NC8_RS12840 or C7M33_RS01280 [WP_003644645.1] or WP_003640265.1 or C7M33_RS00540 [WP_003644604.1] or NC8_RS12130 or WP_003644603.1) and unknown gene and NC8_RS10785 and unknown genes | -
Thiamin Pyrophosphokinase (Ec 2.7.6.2) | ATP + Thiamin -> AMP + proton + Thiamine diphosphate | cytoplasm | 2.7.6.2 | NC8_RS09615 | -
thiaminase | Water + Thiamin -> 4-Amino-5-hydroxymethyl-2-methylpyrimidine + 4-Methyl-5-(2-hydroxyethyl)-thiazole + proton | cytoplasm | 3.5.99.2 | C7M33_RS07290 [WP_003641817.1] or NC8_RS03865 | -
hydroxyethylthiazole kinase | 4-Methyl-5-(2-hydroxyethyl)-thiazole + ATP -> 4-Methyl-5-(2-phosphoethyl)-thiazole + ADP + proton | cytoplasm | 2.7.1.50 | WP_003643659.1 or NC8_RS03395 | -

Subsystem: Thiamine metabolism